Lysine degradation in Zymomonas mobilis
Subsystem of Zymomonas_mobilis_subsp__mobilis_ATCC_10988_SEED_model (sandialabs/RetSynth), a genome-scale metabolic model of Zymomonas mobilis. It holds 3 reactions and 2 genes.
The model file names no subsystems; reactions are grouped by the subsystem or pathway that their identifiers have in BiGG, VMH, KEGG or MetaCyc, so a group may be only a fragment of its pathway.

1. Butanoyl-CoA:(acceptor) 2,3-oxidoreductase (rxn00868_c0), EC 1.3.99.2
   H+ + Crotonyl-CoA + NADH → NAD + Butyryl-CoA  (cytosol_0)
   Genes: kb|g.2283.peg.1872

2. L-Lysine carboxy-lyase (rxn00322_c0), EC 4.1.1.18
   H+ + L-Lysine → CO2 + Cadaverine  (cytosol_0)
   Genes: kb|g.2283.peg.1

3. 6-Amino-2-oxohexanoate cyclation (rxn02916_c0)
   2-Oxo-6-aminocaproate → delta1-Piperideine-2-carboxylate + H+ + H2O  (cytosol_0)
   Genes: unknown gene